Path2Models BMID000000142745: Sulfur metabolism
Organism: Chlamydia psittaci VS225
5 reactions and 2 genes.
The model assigns no subsystems; reactions are grouped by the KEGG pathway of their KEGG reaction, so a group may be only a fragment of its pathway. Arrows are two-way because the pipeline did not curate directions.

1. 3'-Phospho-5'-adenylyl sulfate 3'-phosphohydrolase (MNXR966_i), EC 3.1.3.7
   H2O + 3'-phosphoadenosine-5'-phosphosulfate ⇌ adenosine 5'-phosphosulfate + phosphate  (intracellular)
   Genes: B600_0961

2. ATP:adenylylsulfate 3'-phosphotransferase (MNXR513_i), EC 2.7.1.25
   H(+) + 3'-phosphoadenosine-5'-phosphosulfate + ADP ⇌ adenosine 5'-phosphosulfate + ATP  (intracellular)
   Genes: B600_0961

3. hydrogen-sulfide:NADP+ oxidoreductase (MNXR32737_i), EC 1.8.1.2, 1.8.2.2
   3 H2O + 3 NADP(+) + hydrogen sulfide ⇌ 3 H(+) + 3 NADPH + HSO(3)(-)  (intracellular)
   Genes: B600_0233

4. Hydrogen-sulfide:ferredoxin oxidoreductase (MNXR56739_i), EC 1.8.7.1
   8 H(+) + 3 reduced ferredoxin + HSO(3)(-) ⇌ 3 oxidized ferredoxin + 3 H2O + hydrogen sulfide  (intracellular)
   Genes: B600_0233

5. hydrogen-sulfide:acceptor oxidoreductase (MNXR56720_i), EC 1.8.99.1
   3 H2O + hydrogen sulfide + an oxidized electron acceptor ⇌ 6 H(+) + AH2 + HSO(3)(-)  (intracellular)
   Genes: B600_0233